One subsystem of recon2 (ImNotaGit/MTA), a genome-scale metabolic model of Homo sapiens: 869 reactions and 150 genes (part 1 of 6).

1. acetyl-CoA acyltransferase (hexadecanoyl-CoA), peroxisomal, EC 2.3.1.16
   CoA + 3-Oxooctadecanoyl-CoA => Acetyl-CoA + Palmitoyl-CoA (n-C16:0CoA)  (peroxisome)
   Genes: ACAA1
   Evidence: PMID 1679347

2. carnitine O-acetyltransferase, reverse direction, peroxisomal, EC 2.3.1.7
   Acetyl-CoA + L-Carnitine <=> CoA + O-acetylcarnitine  (peroxisome)
   Genes: CRAT
   Evidence: PMID 7829107

3. RE1531, EC 2.3.1.16
   CoA + 3-oxolinoleoyl-CoA <=> Acetyl-CoA + cis,cis-palmito-7,10-dienoyl-CoA  (peroxisome)
   Genes: ACAA1
   Evidence: PMID 10407780, 7923814, 9568246, 9920399

4. RE1517, EC 1.3.99.13
   FAD + cis,cis-palmito-7,10-dienoyl-CoA <=> FADH2 + trans,cis,cis-2,7,10-hexadecatrienoyl-CoA  (peroxisome)
   Genes: (ACOX1) or (ACOX3)
   Evidence: PMID 10407780, 11356167, 8973539

5. RE1522, EC 4.2.1.17
   H2O + trans,cis,cis-2,7,10-hexadecatrienoyl-CoA <=> (3S)-3-hydroxy-cis,cis-palmito-7,10-dienoyl-CoA  (peroxisome)
   Genes: EHHADH
   Evidence: PMID 10407780, 7775433, 7923814, 9568246, 9920399

6. RE1525, EC 1.1.1.35
   NAD+ + (3S)-3-hydroxy-cis,cis-palmito-7,10-dienoyl-CoA <=> H+ + NADH + 3-oxo-cis,cis-7,10-hexadecadienoyl-CoA  (peroxisome)
   Genes: (HSD17B4) or (EHHADH)
   Evidence: PMID 10407780, 7775433

7. RE1532, EC 2.3.1.16
   CoA + 3-oxo-cis,cis-7,10-hexadecadienoyl-CoA <=> Acetyl-CoA + cis,cis-myristo-5,8-dienoyl-CoA  (peroxisome)
   Genes: ACAA1
   Evidence: PMID 10407780, 7775433, 7923814, 9568246, 9920399

8. RE1518, EC 1.3.99.13
   FAD + cis,cis-myristo-5,8-dienoyl-CoA <=> FADH2 + trans-2-cis,cis-5,8-tetradecatrienoyl-CoA  (peroxisome)
   Genes: (ACOX1) or (ACOX3)
   Evidence: PMID 10407780, 11356167, 8973539

9. RE1521, EC 4.2.1.17
   H2O + trans-2-cis,cis-5,8-tetradecatrienoyl-CoA <=> 3(S)-hydroxy-5Z,8Z-tetradecadienoyl-CoA  (peroxisome)
   Genes: EHHADH
   Evidence: PMID 10407780, 7923814, 9568246, 9920399

10. RE1526, EC 1.1.1.35
   NAD+ + 3(S)-hydroxy-5Z,8Z-tetradecadienoyl-CoA <=> H+ + NADH + 3-oxo-cis,cis-5,8-tetradecadienoyl-CoA  (peroxisome)
   Genes: (HSD17B4) or (EHHADH)
   Evidence: PMID 11451959

11. RE1533, EC 2.3.1.16
   CoA + 3-oxo-cis,cis-5,8-tetradecadienoyl-CoA <=> Acetyl-CoA + cis,cis-3,6-Dodecadienoyl-CoA  (peroxisome)
   Genes: ACAA1
   Evidence: PMID 10407780, 7923814, 9568246, 9920399

12. RE1573, EC 5.3.3.8
   cis,cis-3,6-Dodecadienoyl-CoA <=> trans,cis-Lauro-2,6-dienoyl-CoA  (peroxisome)
   Genes: (ECI2) or (EHHADH)
   Evidence: PMID 10407780

13. RE1520, EC 4.2.1.17
   H2O + trans,cis-Lauro-2,6-dienoyl-CoA <=> (3S)-3-hydroxydodec-cis-6-enoyl-CoA  (peroxisome)
   Genes: EHHADH
   Evidence: PMID 10407780, 7923814, 9568246, 9920399

14. RE1527
   NAD+ + (3S)-3-hydroxydodec-cis-6-enoyl-CoA <=> H+ + NADH + 3-oxolaur-6-cis-enoyl-CoA  (peroxisome)
   Genes: (HSD17B4) or (EHHADH)

15. RE1534, EC 2.3.1.16
   CoA + 3-oxolaur-6-cis-enoyl-CoA <=> Acetyl-CoA + cis-deca-4-enoyl-CoA  (peroxisome)
   Genes: ACAA1
   Evidence: PMID 10407780, 7923814, 9568246, 9920399

16. RE1519, EC 1.3.99.13
   FAD + cis-deca-4-enoyl-CoA <=> FADH2 + trans,cis-deca-2,4-dienoyl-CoA  (peroxisome)
   Genes: (ACOX1) or (ACOX3)
   Evidence: PMID 10407780, 11356167, 8973539

17. RE3627, EC 1.1.1.35
   H+ + NADPH + trans,cis-deca-2,4-dienoyl-CoA <=> NADP+ + trans-3-decenoyl-CoA  (peroxisome)
   Genes: (HSD17B4) or (EHHADH)
   Evidence: PMID 11356164, 7775433

18. RE2916, EC 2.3.1.16
   CoA + 3-oxopalmitoleoyl-CoA <=> Acetyl-CoA + cis-myrist-7-enoyl-CoA  (peroxisome)
   Genes: ACAA1
   Evidence: PMID 7923814, 9568246, 9920399

19. RE2914, EC 1.3.99.3
   FAD + cis-myrist-7-enoyl-CoA <=> FADH2 + trans,cis-myristo-2,7-dienoyl-CoA  (peroxisome)
   Genes: (ACOX1) or (ACOX3)
   Evidence: PMID 1047780, 11135616, 8973539

20. RE2920, EC 4.2.1.17
   H2O + trans,cis-myristo-2,7-dienoyl-CoA <=> cis-(3S)-hydroxytetradec-7-enoyl-CoA  (peroxisome)
   Genes: EHHADH
   Evidence: PMID 10407780, 7923814, 9568246, 9920399

21. RE2909, EC 1.1.1.35
   NAD+ + cis-(3S)-hydroxytetradec-7-enoyl-CoA <=> H+ + NADH + 3-oxomyrist-7-enoyl-CoA  (peroxisome)
   Genes: (HSD17B4) or (EHHADH)
   Evidence: PMID 11427448, 7923814, 8319713, 9920399

22. RE2917, EC 2.3.1.16
   CoA + 3-oxomyrist-7-enoyl-CoA <=> Acetyl-CoA + cis-laur-5-enoyl-CoA  (peroxisome)
   Genes: ACAA1
   Evidence: PMID 7923814, 9568246, 9920399

23. RE2915, EC 1.3.99.3
   FADH2 + trans,cis-dodeca-2,5-dienoyl-CoA <=> FAD + cis-laur-5-enoyl-CoA  (peroxisome)
   Genes: (ACOX1) or (ACOX3)
   Evidence: PMID 1047780, 11135616, 8973539

24. RE2988, EC 2.3.1.16
   CoA + 3-oxo-dihomo-gama-linolenoyl-CoA <=> Acetyl-CoA + gamma-linolenoyl-CoA(4-)  (peroxisome)
   Genes: ACAA1
   Evidence: PMID 10407780, 7775433

25. RE2989, EC 2.3.1.16
   CoA + 3-oxo-6Z,9Z,12Z-octadecatrienoyl-CoA <=> Acetyl-CoA + 4Z,7Z,10Z-hexadecatrienoyl-CoA  (peroxisome)
   Genes: ACAA1
   Evidence: PMID 10407780, 7775433

26. RE2994, EC 1.3.3.6
   O2 + 4Z,7Z,10Z-hexadecatrienoyl-CoA => Hydrogen peroxide + 2E,4Z,7Z,10Z-hexadecatetraenoyl-CoA  (peroxisome)
   Genes: (ACOX3) or (ACOX2) or (ACOX1)
   Evidence: PMID 10407780, 7775433

27. RE2993, EC 1.3.1.34
   H+ + NADPH + 2E,4Z,7Z,10Z-hexadecatetraenoyl-CoA <=> NADP+ + 3Z,7Z,10Z-hexadecatrienoyl-CoA  (peroxisome)
   Genes: DECR2
   Evidence: PMID 10407780, 7775433

28. RE2992, EC 5.3.3.8
   3Z,7Z,10Z-hexadecatrienoyl-CoA <=> trans,cis,cis-2,7,10-hexadecatrienoyl-CoA  (peroxisome)
   Genes: (ECI2) or (EHHADH)
   Evidence: PMID 10407780, 7775433

29. RE3097, EC 2.3.1.16
   CoA + 3-oxo-(4R,8R,12R)-trimethyl-tridecanoyl-CoA <=> Acetyl-CoA + (2R,6R,10R)-trimethyl-hendecanoyl-CoA  (peroxisome)
   Genes: ACAA1
   Evidence: PMID 11060359

30. RE3083, EC 5.1.99.4
   (2S,6R,10R)-trimethyl-hendecanoyl-CoA <=> (2R,6R,10R)-trimethyl-hendecanoyl-CoA  (peroxisome)
   Genes: AMACR
   Evidence: PMID 11060359

31. RE3139, EC 2.3.1.16
   CoA + 3-oxo-all-cis-6,9,12,15,18,21-tetracosahexaenoyl-CoA <=> Acetyl-CoA + docosa-4,7,10,13,16,19-all-cis-hexaenoyl-CoA  (peroxisome)
   Genes: ACAA1
   Evidence: PMID 11734209

32. RE3158, EC 2.3.1.16
   CoA + 3-oxo-all-cis-6,9,12,15,18-tetracosapentaenoyl-CoA <=> Acetyl-CoA + adrenoyl-CoA  (peroxisome)
   Genes: ACAA1
   Evidence: PMID 11734209

33. Beta oxidation of long chain fatty acid, EC 4.2.1.74
   5 NAD+ + 5 CoA + 2 O2 + 5 H2O + gamma-linolenoyl-CoA(4-) => 5 H+ + 5 NADH + 5 Acetyl-CoA + Octanoyl-CoA (n-C8:0CoA) + 2 Hydrogen peroxide  (peroxisome)
   Genes: (HSD17B4 and ACAA1 and ACOX1) or (ACAA1 and ACOX1 and EHHADH) or (ACOX1 and HSD17B4 and ACAA1) or (ACOX1 and ACAA1 and EHHADH)
   Note: _5 rounds of beta ox, 3 degrees loss of saturation -> only 2 fad oxidized to fadh2 - in peroxisome, no fad, 1ste set of beta-ox is by acyl-coa oxidase (passes electrons directly to o2 -> h2o2) peroxisomal (very long chain FA) c18:3,n-6 -> c8:0, 4 step FAO lumped for 2 rounds  also includes EC 1.1.1.35, 1.1.1.211, 1.3.3.6, 4.2.1.17, 4.2.1.74 NJ

34. Octanoyl-CoA:L-carnitine O-octanoyltransferase EC:2.3.1.137
   Octanoyl-CoA (n-C8:0CoA) + L-Carnitine => CoA + L-Octanoylcarnitine  (peroxisome)
   Evidence: PMID 1735445, 1988962, 2355017, 6361812, 7892212

35. fatty acid beta oxidation(C8-->C6)x
   NAD+ + CoA + Octanoyl-CoA (n-C8:0CoA) + O2 + H2O => H+ + NADH + Acetyl-CoA + Hydrogen peroxide + Hexanoyl-CoA (n-C6:0CoA)  (peroxisome)
   Genes: ACOX1 and EHHADH and HSD17B4 and ACAA1
   Evidence: PMID 11411544

36. fatty acid beta oxidation(C6-->C4)x
   NAD+ + CoA + O2 + H2O + Hexanoyl-CoA (n-C6:0CoA) => H+ + NADH + Acetyl-CoA + Hydrogen peroxide + Butanoyl-CoA  (peroxisome)
   Genes: ACOX1 and EHHADH and HSD17B4 and ACAA1
   Evidence: PMID 11356164

37. RE2997, EC 1.3.3.6
   O2 + gamma-linolenoyl-CoA(4-) => Hydrogen peroxide + 2E,6Z,9Z,12Z-octadecatetraenoyl-CoA  (peroxisome)
   Genes: (ACOX3) or (ACOX2) or (ACOX1)
   Evidence: PMID 10407780, 7775433

38. RE2990, EC 4.2.1.17
   H2O + 2E,6Z,9Z,12Z-octadecatetraenoyl-CoA <=> 3(S)-hydroxy-6Z,9Z,12Z-octadecatrienoyl-CoA  (peroxisome)
   Genes: EHHADH
   Evidence: PMID 10407780, 7775433

39. RE2991, EC 1.1.1.35
   NAD+ + 3(S)-hydroxy-6Z,9Z,12Z-octadecatrienoyl-CoA <=> H+ + NADH + 3-oxo-6Z,9Z,12Z-octadecatrienoyl-CoA  (peroxisome)
   Genes: (HSD17B4) or (EHHADH)
   Evidence: PMID 10407780, 7775433

40. acyl-CoA oxidase (hexadecanoyl-CoA), peroxisomal, EC 1.3.3.6
   Palmitoyl-CoA (n-C16:0CoA) + O2 => Hydrogen peroxide + trans-Hexadec-2-enoyl-CoA  (peroxisome)
   Genes: (ACOX1) or (ACOX1)
   Evidence: PMID 7876265, 8159712

41. (S)-3-Hydroxyhexadecanoyl-CoA hydro-lyase Fatty acid elongation in mitochondria / Fatty acid metabolism EC:4.2.1.17
   trans-Hexadec-2-enoyl-CoA + H2O => (S)-3-Hydroxyhexadecanoyl-CoA  (peroxisome)
   Evidence: PMID 8012501, 8188243

42. (S)-3-Hydroxyhexadecanoyl-CoA:NAD+ oxidoreductase Fatty acid elongation in mitochondria / Fatty acid metabolism EC:1.1.1.35 EC:1.1.1.211
   NAD+ + (S)-3-Hydroxyhexadecanoyl-CoA => H+ + NADH + 3-oxopalmitoyl-CoA(4-)  (peroxisome)
   Genes: (AI435857.1) or (PPCS)
   Evidence: PMID 10231530, 10329704, 1550553, 1651711, 7150615, 8188243, 8687463, 9553139

43. acetyl-CoA acyltransferase (tetradecanoyl-CoA), peroxisomal, EC 2.3.1.16
   CoA + 3-oxopalmitoyl-CoA(4-) => Acetyl-CoA + Tetradecanoyl-CoA (n-C14:0CoA)  (peroxisome)
   Genes: ACAA1
   Evidence: PMID 1679347

44. EC:1.3.3.6
   Tetradecanoyl-CoA (n-C14:0CoA) + O2 => Hydrogen peroxide + trans-tetradec-2-enoyl-CoA(4-)  (peroxisome)
   Evidence: PMID 17603022, 6240978, 7876265

45. (S)-3-Hydroxytetradecanoyl-CoA hydro-lyase Fatty acid elongation in mitochondria / Fatty acid metabolism EC:4.2.1.17
   H2O + trans-tetradec-2-enoyl-CoA(4-) => (S)-3-Hydroxytetradecanoyl-CoA  (peroxisome)
   Evidence: PMID 8012501, 8188243

46. (S)-3-Hydroxytetradecanoyl-CoA:NAD+ oxidoreductase Fatty acid elongation in mitochondria / Fatty acid metabolism EC:1.1.1.35 EC:1.1.1.211
   NAD+ + (S)-3-Hydroxytetradecanoyl-CoA => H+ + NADH + 3-Oxotetradecanoyl-CoA  (peroxisome)
   Genes: SPR
   Evidence: PMID 10231530, 10329704, 1550553, 1651711, 7150615, 8188243, 8687463, 9553139

47. acetyl-CoA C-acetyltransferase (dodecanoyl), peroxisomal, EC 2.3.1.16
   CoA + 3-Oxotetradecanoyl-CoA => Acetyl-CoA + Dodecanoyl-CoA (n-C12:0CoA)  (peroxisome)
   Genes: ACAA1
   Evidence: PMID 1679347

48. EC:1.3.3.6
   Dodecanoyl-CoA (n-C12:0CoA) + O2 => Hydrogen peroxide + trans-Dodec-2-enoyl-CoA  (peroxisome)
   Evidence: PMID 17603022, 6240978, 7876265

49. (S)-3-Hydroxydodecanoyl-CoA hydro-lyase Fatty acid elongation in mitochondria / Fatty acid metabolism EC:4.2.1.17
   H2O + trans-Dodec-2-enoyl-CoA => (S)-3-Hydroxydodecanoyl-CoA  (peroxisome)
   Evidence: PMID 8012501, 8188243

50. (S)-3-Hydroxydodecanoyl-CoA:NAD+ oxidoreductase Fatty acid elongation in mitochondria / Fatty acid metabolism EC:1.1.1.211 EC:1.1.1.35
   NAD+ + (S)-3-Hydroxydodecanoyl-CoA => H+ + NADH + 3-Oxododecanoyl-CoA  (peroxisome)
   Genes: (AA177072.1) or (FASN) or (OXSM)
   Evidence: PMID 10231530, 10329704, 1550553, 1651711, 7150615, 8188243, 8687463, 9553139

51. acetyl-CoA C-acyltransferase (decanoyl-CoA), peroxisomal, EC 2.3.1.16
   CoA + 3-Oxododecanoyl-CoA => Acetyl-CoA + Decanoyl-CoA (n-C10:0CoA)  (peroxisome)
   Genes: ACAA1
   Evidence: PMID 1679347

52. EC:1.3.3.6
   Decanoyl-CoA (n-C10:0CoA) + O2 => Hydrogen peroxide + trans-dec-2-enoyl-CoA(4-)  (peroxisome)
   Evidence: PMID 17603022, 6240978, 7876265

53. (S)-Hydroxydecanoyl-CoA hydro-lyase Fatty acid elongation in mitochondria / Fatty acid metabolism EC:4.2.1.17
   H2O + trans-dec-2-enoyl-CoA(4-) => (S)-Hydroxydecanoyl-CoA  (peroxisome)
   Evidence: PMID 8012501, 8188243

54. (S)-Hydroxydecanoyl-CoA:NAD+ oxidoreductase Fatty acid elongation in mitochondria / Fatty acid metabolism EC:1.1.1.211 EC:1.1.1.35
   NAD+ + (S)-Hydroxydecanoyl-CoA => H+ + NADH + 3-Oxodecanoyl-CoA  (peroxisome)
   Evidence: PMID 10231530, 10329704, 1550553, 1651711, 7150615, 8188243, 8687463, 9553139

55. acetyl-CoA C-acetyltransferase (octanoyl-CoA), peroxisomal, EC 2.3.1.16
   CoA + 3-Oxodecanoyl-CoA => Acetyl-CoA + Octanoyl-CoA (n-C8:0CoA)  (peroxisome)
   Genes: ACAA1
   Evidence: PMID 1679347

56. fatty acid beta oxidation(C10-->C8)x
   NAD+ + CoA + Decanoyl-CoA (n-C10:0CoA) + O2 + H2O => H+ + NADH + Acetyl-CoA + Octanoyl-CoA (n-C8:0CoA) + Hydrogen peroxide  (peroxisome)
   Genes: ACOX1 and EHHADH and HSD17B4 and ACAA1
   Evidence: PMID 11411544
   Note: CPT1,CACT and CPT2 in mitochondria then tranports it to mitochondrial matrix where it is further oxidized.

57. fatty acid beta xoidation(C12:1-->C10)x
   NAD+ + CoA + H2O + trans-Dodec-2-enoyl-CoA => H+ + NADH + Acetyl-CoA + Decanoyl-CoA (n-C10:0CoA)  (peroxisome)
   Genes: EHHADH and HSD17B4 and ACAA1
   Evidence: PMID 10709653, 11296696, 11330072, 16766224

58. fatty acid beta oxidation(C12-->C10)x
   NAD+ + CoA + Dodecanoyl-CoA (n-C12:0CoA) + O2 + H2O => H+ + NADH + Acetyl-CoA + Decanoyl-CoA (n-C10:0CoA) + Hydrogen peroxide  (peroxisome)
   Genes: ACOX1 and EHHADH and HSD17B4 and ACAA1
   Evidence: PMID 11411544
   Note: after this stage,the activated fatty acid is transported to mitochondria,carnitine helps in the export.

59. fatty acid beta oxidation(C14-->C12)x
   NAD+ + CoA + Tetradecanoyl-CoA (n-C14:0CoA) + O2 + H2O => H+ + NADH + Acetyl-CoA + Dodecanoyl-CoA (n-C12:0CoA) + Hydrogen peroxide  (peroxisome)
   Genes: ACOX1 and EHHADH and HSD17B4 and ACAA1
   Evidence: PMID 11411544
   Note: the peroxosomal enzymes i.e acyl coA oxidases are specific for C6 or C4 acyl coA.

60. Beta oxidation of long chain fatty acid, EC 4.2.1.74
   4 NAD+ + 4 CoA + Palmitoyl-CoA (n-C16:0CoA) + 4 O2 + 4 H2O => 4 H+ + 4 NADH + 4 Acetyl-CoA + Octanoyl-CoA (n-C8:0CoA) + 4 Hydrogen peroxide  (peroxisome)
   Genes: (ACOX1 and HSD17B4 and ACAA1) or (ACOX1 and ACAA1 and EHHADH) or (ACAA1 and ACOX1 and EHHADH) or (HSD17B4 and ACAA1 and ACOX1)
   Note: _4 rounds of beta ox - in peroxisome, no fad, 1ste set of beta-ox is by acyl-coa oxidase (passes electrons directly to o2 -> h2o2) c16:0 -> c8:0, 4 step FAO lumped for 2 rounds  also includes EC 1.1.1.35, 1.1.1.211, 1.3.3.6, 4.2.1.17, 4.2.1.74 NJ

61. peroxisomal acyl-CoA thioesterase, EC 3.1.2.2, 3.1.2.22
   Palmitoyl-CoA (n-C16:0CoA) + H2O => H+ + CoA + Hexadecanoate (n-C16:0)  (peroxisome)
   Genes: (ACOT2) or (ACOT8) or (ACOT8) or (ACOT8)
   Evidence: PMID 10092594

62. Palmitoyl-CoA:L-carnitine O-palmitoyltransferase Fatty acid metabolism EC:2.3.1.21
   Palmitoyl-CoA (n-C16:0CoA) + L-Carnitine <=> CoA + L-palmitoylcarnitine  (peroxisome)
   Genes: (AI469183.1) or (ALDOA) or (ALDOB) or (ALDOC) or (BC005314.1) or (BF195998.1)
   Evidence: PMID 1735445, 1988962, 2355017, 6361812, 7892212

63. fatty acid beta oxidation(C16-->C14)x
   NAD+ + CoA + Palmitoyl-CoA (n-C16:0CoA) + O2 + H2O => H+ + NADH + Acetyl-CoA + Tetradecanoyl-CoA (n-C14:0CoA) + Hydrogen peroxide  (peroxisome)
   Genes: ACOX1 and EHHADH and HSD17B4 and ACAA1
   Evidence: PMID 11411544, 7876265
   Note: sequential beta oxidation of palmitoyl coA upto the stage of either hexanoyl coA or butanoyl coA.

64. acetyl-CoA acyltransferase (tetracosanoyl-CoA), peroxisomal, EC 2.3.1.16
   CoA + 3-Oxohexacosyl-CoA => Acetyl-CoA + tetracosanoyl-CoA (n-C24:0CoA)  (peroxisome)
   Genes: ACAA1
   Evidence: PMID 1679347

65. aldehyde dehydrogenase (pristanal, NAD)
   H2O + NAD+ + Pristanal c => 2 H+ + NADH + pristanic acid  (cytosol)
   Genes: ALDH3A2
   Evidence: PMID 11591435, 8528251

66. fatty-acid--CoA ligase, EC 6.2.1.3
   ATP + CoA + pristanic acid => AMP + Diphosphate + pristanoyl coa  (cytosol)
   Genes: SLC27A2
   Evidence: PMID 11591435
   Note: current models suggest COAL activity occurs on outer peroxisomal membrane NJ

67. carnitine O-acetyltransferase, endolasmic reticulum, EC 2.3.1.7
   Acetyl-CoA + L-Carnitine <=> CoA + O-acetylcarnitine  (endoplasmic reticulum)
   Genes: CRAT
   Evidence: PMID 11257506, 3759988

68. carnitine O-aceyltransferase, mitochondrial, EC 2.3.1.7
   CoA + O-acetylcarnitine <=> Acetyl-CoA + L-Carnitine  (mitochondrion)
   Genes: CRAT
   Evidence: PMID 3759988

69. Acetyl-Coa carboxylase, beta isoform, EC 6.4.1.2
   Acetyl-CoA + ATP + Bicarbonate => H+ + ADP + Malonyl-CoA + phosphate  (mitochondrion)
   Genes: ACACB
   Evidence: PMID 10677481
   Note: TDV (9/14/2004)

70. Malonyl-CoA Decarboxylase, mitochondrial, EC 4.1.1.9
   H+ + Malonyl-CoA => CO2 + Acetyl-CoA  (mitochondrion)
   Genes: MLYCD
   Evidence: PMID 12123667, 12955715
   Note: TDV (9/14/2004) added "m" to denote compartmentalization - NCD

71. Octanoyl-CoA:acetyl-CoA C-acyltransferase Fatty acid elongation in mitochondria / Fatty acid metabolism EC:2.3.1.16
   Acetyl-CoA + Octanoyl-CoA (n-C8:0CoA) <=> CoA + 3-Oxodecanoyl-CoA  (mitochondrion)
   Genes: (AI926493.1) or (ENPP1) or (ENPP3)
   Evidence: PMID 1121274, 1679347, 3194209, 6378901, 8241273

72. (S)-Hydroxydecanoyl-CoA:NAD+ oxidoreductase Fatty acid elongation in mitochondria / Fatty acid metabolism EC:1.1.1.35 EC:1.1.1.211
   NAD+ + (S)-Hydroxydecanoyl-CoA <=> H+ + NADH + 3-Oxodecanoyl-CoA  (mitochondrion)
   Genes: (AI924226.1) or (PANK1) or (PANK2) or (PANK3) or (PANK4) or (SLC2A3P1)
   Evidence: PMID 10231530, 10329704, 1550553, 1651711, 7150615, 8188243, 8687463, 9553139

73. Decanoyl-CoA:acetyl-CoA C-acyltransferase Fatty acid elongation in mitochondria / Fatty acid metabolism EC:2.3.1.16
   Acetyl-CoA + Decanoyl-CoA (n-C10:0CoA) <=> CoA + 3-Oxododecanoyl-CoA  (mitochondrion)
   Genes: (AI924226.1) or (PANK1) or (PANK2) or (PANK3) or (PANK4) or (SLC2A3P1)
   Evidence: PMID 1121274, 1679347, 3194209, 6378901, 8241273

74. (S)-3-Hydroxydodecanoyl-CoA:NAD+ oxidoreductase Fatty acid elongation in mitochondria / Fatty acid metabolism EC:1.1.1.35 EC:1.1.1.211
   NAD+ + (S)-3-Hydroxydodecanoyl-CoA <=> H+ + NADH + 3-Oxododecanoyl-CoA  (mitochondrion)
   Genes: PTS
   Evidence: PMID 10231530, 10329704, 1550553, 1651711, 7150615, 8188243, 8687463, 9553139

75. RE1531, EC 2.3.1.16
   CoA + 3-oxolinoleoyl-CoA <=> Acetyl-CoA + cis,cis-palmito-7,10-dienoyl-CoA  (mitochondrion)
   Genes: (ACAA2) or (HADHB) or (HADHA)
   Evidence: PMID 10407780, 7923814, 9568246, 9920399

76. RE1517, EC 1.3.99.13
   FAD + cis,cis-palmito-7,10-dienoyl-CoA <=> FADH2 + trans,cis,cis-2,7,10-hexadecatrienoyl-CoA  (mitochondrion)
   Genes: (ACADL) or (ACOX1)
   Evidence: PMID 10407780, 11356167, 8973539

77. RE1522, EC 4.2.1.17
   H2O + trans,cis,cis-2,7,10-hexadecatrienoyl-CoA <=> (3S)-3-hydroxy-cis,cis-palmito-7,10-dienoyl-CoA  (mitochondrion)
   Genes: (ECHS1) or (HADHA) or (EHHADH) or (HADHB)
   Evidence: PMID 10407780, 7775433, 7923814, 9568246, 9920399

78. RE1525, EC 1.1.1.35
   NAD+ + (3S)-3-hydroxy-cis,cis-palmito-7,10-dienoyl-CoA <=> H+ + NADH + 3-oxo-cis,cis-7,10-hexadecadienoyl-CoA  (mitochondrion)
   Genes: (HSD17B4) or (EHHADH) or (HADH) or (HSD17B10)
   Evidence: PMID 10407780, 7775433

79. RE1532, EC 2.3.1.16
   CoA + 3-oxo-cis,cis-7,10-hexadecadienoyl-CoA <=> Acetyl-CoA + cis,cis-myristo-5,8-dienoyl-CoA  (mitochondrion)
   Genes: (ACAA2) or (HADHB) or (HADHA)
   Evidence: PMID 10407780, 7775433, 7923814, 9568246, 9920399

80. RE1518, EC 1.3.99.13
   FAD + cis,cis-myristo-5,8-dienoyl-CoA <=> FADH2 + trans-2-cis,cis-5,8-tetradecatrienoyl-CoA  (mitochondrion)
   Genes: (ACADL) or (ACOX1)
   Evidence: PMID 10407780, 11356167, 8973539

81. RE1521, EC 4.2.1.17
   H2O + trans-2-cis,cis-5,8-tetradecatrienoyl-CoA <=> 3(S)-hydroxy-5Z,8Z-tetradecadienoyl-CoA  (mitochondrion)
   Genes: (ECHS1) or (HADHA) or (EHHADH) or (HADHB)
   Evidence: PMID 10407780, 7923814, 9568246, 9920399

82. RE1526, EC 1.1.1.35
   NAD+ + 3(S)-hydroxy-5Z,8Z-tetradecadienoyl-CoA <=> H+ + NADH + 3-oxo-cis,cis-5,8-tetradecadienoyl-CoA  (mitochondrion)
   Genes: (HSD17B4) or (EHHADH) or (HADH) or (HSD17B10)
   Evidence: PMID 11451959

83. RE1533, EC 2.3.1.16
   CoA + 3-oxo-cis,cis-5,8-tetradecadienoyl-CoA <=> Acetyl-CoA + cis,cis-3,6-Dodecadienoyl-CoA  (mitochondrion)
   Genes: (ACAA2) or (HADHB) or (HADHA)
   Evidence: PMID 10407780, 7923814, 9568246, 9920399

84. RE1573, EC 5.3.3.8
   cis,cis-3,6-Dodecadienoyl-CoA <=> trans,cis-Lauro-2,6-dienoyl-CoA  (mitochondrion)
   Genes: (ECI1) or (ECI2) or (EHHADH)
   Evidence: PMID 10407780

85. RE1520, EC 4.2.1.17
   H2O + trans,cis-Lauro-2,6-dienoyl-CoA <=> (3S)-3-hydroxydodec-cis-6-enoyl-CoA  (mitochondrion)
   Genes: (ECHS1) or (HADHA) or (EHHADH) or (HADHB)
   Evidence: PMID 10407780, 7923814, 9568246, 9920399

86. RE1527, EC 1.1.1.35
   NAD+ + (3S)-3-hydroxydodec-cis-6-enoyl-CoA <=> H+ + NADH + 3-oxolaur-6-cis-enoyl-CoA  (mitochondrion)
   Genes: (HSD17B4) or (EHHADH) or (HADH) or (HSD17B10)
   Evidence: PMID 11451959

87. RE1534, EC 2.3.1.16
   CoA + 3-oxolaur-6-cis-enoyl-CoA <=> Acetyl-CoA + cis-deca-4-enoyl-CoA  (mitochondrion)
   Genes: (ACAA2) or (HADHB) or (HADHA)
   Evidence: PMID 10407780, 7923814, 9568246, 9920399

88. RE1519, EC 1.3.99.13
   FAD + cis-deca-4-enoyl-CoA <=> FADH2 + trans,cis-deca-2,4-dienoyl-CoA  (mitochondrion)
   Genes: (ACADL) or (ACOX1)
   Evidence: PMID 10407780, 11356167, 8973539

89. RE3627, EC 1.1.1.35
   H+ + NADPH + trans,cis-deca-2,4-dienoyl-CoA <=> NADP+ + trans-3-decenoyl-CoA  (mitochondrion)
   Genes: (HSD17B4) or (EHHADH) or (HADH) or (HSD17B10)
   Evidence: PMID 11356164, 7775433

90. RE3628, EC 5.3.3.8
   trans-Dec-2-enoyl-CoA <=> trans-3-decenoyl-CoA  (mitochondrion)
   Genes: (ECI1) or (ECI2) or (EHHADH)
   Evidence: PMID 11356164, 7775433

91. RE3626, EC 1.3.3.6
   O2 + cis-deca-4-enoyl-CoA => Hydrogen peroxide + trans,cis-deca-2,4-dienoyl-CoA  (mitochondrion)
   Genes: ACOX1
   Evidence: PMID 11356164, 7775433

92. RE2916, EC 2.3.1.16
   CoA + 3-oxopalmitoleoyl-CoA <=> Acetyl-CoA + cis-myrist-7-enoyl-CoA  (mitochondrion)
   Genes: (ACAA2) or (HADHB) or (HADHA)
   Evidence: PMID 7923814, 9568246, 9920399

93. RE2914, EC 1.3.99.3
   FAD + cis-myrist-7-enoyl-CoA <=> FADH2 + trans,cis-myristo-2,7-dienoyl-CoA  (mitochondrion)
   Genes: (ACADM) or (ACADL) or (ACADSB) or (ACOX1)
   Evidence: PMID 1047780, 11135616, 8973539

94. RE2920, EC 4.2.1.17
   H2O + trans,cis-myristo-2,7-dienoyl-CoA <=> cis-(3S)-hydroxytetradec-7-enoyl-CoA  (mitochondrion)
   Genes: (ECHS1) or (HADHA) or (EHHADH) or (HADHB)
   Evidence: PMID 10407780, 7923814, 9568246, 9920399

95. RE2909, EC 1.1.1.35
   NAD+ + cis-(3S)-hydroxytetradec-7-enoyl-CoA <=> H+ + NADH + 3-oxomyrist-7-enoyl-CoA  (mitochondrion)
   Genes: (HADHA) or (HSD17B4) or (EHHADH) or (HADH) or (HSD17B10) or (HADHB)
   Evidence: PMID 11427448, 7923814, 8319713, 9920399

96. RE2917, EC 2.3.1.16
   CoA + 3-oxomyrist-7-enoyl-CoA <=> Acetyl-CoA + cis-laur-5-enoyl-CoA  (mitochondrion)
   Genes: (ACAA2) or (HADHB) or (HADHA)
   Evidence: PMID 7923814, 9568246, 9920399

97. RE2915, EC 1.3.99.3
   FADH2 + trans,cis-dodeca-2,5-dienoyl-CoA <=> FAD + cis-laur-5-enoyl-CoA  (mitochondrion)
   Genes: (ACADM) or (ACADL) or (ACADSB) or (ACOX1)
   Evidence: PMID 1047780, 11135616, 8973539

98. RE3006, EC 2.3.1.16
   CoA + 3-oxo-cis-8-tetradecenoyl-CoA <=> Acetyl-CoA + cis-6-dodecenoyl-CoA  (mitochondrion)
   Genes: (ACAA2) or (HADHB) or (HADHA)
   Evidence: PMID 10407780, 7775433

99. RE3624, EC 1.3.3.6
   O2 + cis-6-dodecenoyl-CoA => Hydrogen peroxide + trans,cis-Lauro-2,6-dienoyl-CoA  (mitochondrion)
   Genes: ACOX1
   Evidence: PMID 11356164, 7775433

100. RE3189, EC 2.3.1.16
   CoA + 3-oxo-4(R),8-dimethyl-nonanoyl-CoA <=> Acetyl-CoA + 2(R),6-dimethyl-heptanoyl-CoA  (mitochondrion)
   Genes: (ACAA2) or (HADHB) or (HADHA)
   Evidence: PMID 10407780, 9469587, 9819701

101. RE3195, EC 5.1.99.4
   2(S),6-dimethyl-heptanoyl-CoA <=> 2(R),6-dimethyl-heptanoyl-CoA  (mitochondrion)
   Genes: AMACR
   Evidence: PMID 10407780, 9469587, 9819701

102. RE3191, EC 2.3.1.16
   CoA + 3-oxo-4-methyl-pentanoyl-CoA <=> Acetyl-CoA + isobutyryl-CoA(4-)  (mitochondrion)
   Genes: (ACAA2) or (HADHB) or (HADHA)
   Evidence: PMID 10407780, 9469587, 9819701

103. RE3383, EC 2.3.1.16
   CoA + 3-oxo-10(R)-hydroxy-octadeca-6E,8E,12Z-trienoate <=> Acetyl-CoA + 8(R)-hydroxy-hexadeca-4E,6E,10Z-trienoate  (mitochondrion)
   Genes: (ACAA2) or (HADHB) or (HADHA)
   Evidence: PMID 11356170

104. RE3385, EC 1.3.3.6
   O2 + 8(R)-hydroxy-hexadeca-4E,6E,10Z-trienoate => Hydrogen peroxide + 8(R)-hydroxy-hexadeca-2E,4E,6E,10Z-tetraenoate  (mitochondrion)
   Genes: ACOX1
   Evidence: PMID 11356170

105. RE3391, EC 1.3.1.34
   H+ + NADPH + 8(R)-hydroxy-hexadeca-2E,4E,6E,10Z-tetraenoate <=> NADP+ + 8(R)-hydroxy-hexadeca-2E,6E,10Z-trienoate  (mitochondrion)
   Genes: DECR1
   Evidence: PMID 11356170

106. RE3386, EC 4.2.1.17
   H2O + 8(R)-hydroxy-hexadeca-2E,6E,10Z-trienoate <=> 3(S),8(R)-dihydroxy-6E,10Z-hexadecadienoate  (mitochondrion)
   Genes: (ECHS1) or (HADHA) or (EHHADH) or (HADHB)
   Evidence: PMID 11356170

107. RE3387, EC 1.1.1.35
   NAD+ + 3(S),8(R)-dihydroxy-6E,10Z-hexadecadienoate <=> H+ + NADH + 3-oxo-8(R)-hydroxy-hexadeca-6E,10Z-dienoate  (mitochondrion)
   Genes: (HSD17B4) or (EHHADH) or (HADH) or (HSD17B10)
   Evidence: PMID 11356170

108. RE3384, EC 2.3.1.16
   CoA + 3-oxo-8(R)-hydroxy-hexadeca-6E,10Z-dienoate <=> Acetyl-CoA + 6(R)-hydroxy-tetradeca-4E,8Z-dienoate  (mitochondrion)
   Genes: (ACAA2) or (HADHB) or (HADHA)
   Evidence: PMID 11356170

109. RE3389, EC 1.3.3.6
   O2 + 6(R)-hydroxy-tetradeca-4E,8Z-dienoate => Hydrogen peroxide + 6(R)-hydroxy-tetradeca-2E,4E,8Z-trienoate  (mitochondrion)
   Genes: ACOX1
   Evidence: PMID 11356170

110. RE3392, EC 1.3.1.34
   H+ + NADPH + 6(R)-hydroxy-tetradeca-2E,4E,8Z-trienoate <=> NADP+ + 6(R)-hydroxy-tetradeca-2E,8Z-dienoate  (mitochondrion)
   Genes: DECR1
   Evidence: PMID 11356170

111. RE3390, EC 4.2.1.17
   H2O + 6(R)-hydroxy-tetradeca-2E,8Z-dienoate <=> 3(S),6(R)-dihydroxy-tetradec-8Z-enoate  (mitochondrion)
   Genes: (ECHS1) or (HADHA) or (EHHADH) or (HADHB)
   Evidence: PMID 11356170

112. RE3393, EC 1.1.1.35
   NAD+ + 3(S),6(R)-dihydroxy-tetradec-8Z-enoate <=> H+ + NADH + 3-oxo-6(R)-hydroxy-tetradec-8-cis-enoate  (mitochondrion)
   Genes: (HSD17B4) or (EHHADH) or (HADH) or (HSD17B10)
   Evidence: PMID 11356170

113. RE3388, EC 2.3.1.16
   CoA + 3-oxo-6(R)-hydroxy-tetradec-8-cis-enoate <=> Acetyl-CoA + 4(R)-hydroxy-dodec-6Z-enoate  (mitochondrion)
   Genes: (ACAA2) or (HADHB) or (HADHA)
   Evidence: PMID 11356170

114. RE3394, EC 2.3.1.16
   CoA + 3-oxo-8(S)-hydroxy-hexadeca-6E,10Z-dienoate <=> Acetyl-CoA + 6(S)-hydroxy-tetradeca-4E,8Z-dienoate  (mitochondrion)
   Genes: (ACAA2) or (HADHB) or (HADHA)
   Evidence: PMID 11356170

115. RE3395, EC 1.3.3.6
   O2 + 6(S)-hydroxy-tetradeca-4E,8Z-dienoate => Hydrogen peroxide + 6(S)-hydroxy-tetradeca-2E,4E,8Z-trienoate  (mitochondrion)
   Genes: ACOX1
   Evidence: PMID 11356170

116. RE3404, EC 1.3.1.34
   H+ + NADPH + 6(S)-hydroxy-tetradeca-2E,4E,8Z-trienoate <=> NADP+ + 6(S)-hydroxy-tetradeca-2E,8Z-dienoate  (mitochondrion)
   Genes: DECR1
   Evidence: PMID 11356170

117. RE3401, EC 4.2.1.17
   H2O + 6(S)-hydroxy-tetradeca-2E,8Z-dienoate <=> 3(S),6(S)-dihydroxy-tetradec-8Z-enoate  (mitochondrion)
   Genes: (ECHS1) or (HADHA) or (EHHADH) or (HADHB)
   Evidence: PMID 11356170

118. RE3402, EC 1.1.1.35
   NAD+ + 3(S),6(S)-dihydroxy-tetradec-8Z-enoate <=> H+ + NADH + 3-oxo-6(S)-hydroxy-tetradec-8Z-enoate  (mitochondrion)
   Genes: (HSD17B4) or (EHHADH) or (HADH) or (HSD17B10)
   Evidence: PMID 11356170

119. RE3400, EC 2.3.1.16
   CoA + 3-oxo-6(S)-hydroxy-tetradec-8Z-enoate <=> Acetyl-CoA + 4(S)-hydroxy-dodec-6Z-enoate  (mitochondrion)
   Genes: (ACAA2) or (HADHB) or (HADHA)
   Evidence: PMID 11356170

120. RE3396, EC 2.3.1.16
   CoA + 3-oxo-10(S)-hydroxy-octadeca-6E,8E,12Z-trienoate <=> Acetyl-CoA + 8(S)-hydroxy-hexadeca-4E,6E-10Z-trienoate  (mitochondrion)
   Genes: (ACAA2) or (HADHB) or (HADHA)
   Evidence: PMID 11356170

121. RE3397, EC 1.3.3.6
   O2 + 8(S)-hydroxy-hexadeca-4E,6E-10Z-trienoate => Hydrogen peroxide + 8(S)-hydroxy-hexadeca-2E,4E,6E,10Z-tetraenoate  (mitochondrion)
   Genes: ACOX1
   Evidence: PMID 11356170

122. RE3403, EC 1.3.1.34
   H+ + NADPH + 8(S)-hydroxy-hexadeca-2E,4E,6E,10Z-tetraenoate <=> NADP+ + 8(S)-hydroxy-hexadeca-2E,6E,10Z-trienoate  (mitochondrion)
   Genes: DECR1
   Evidence: PMID 11356170

123. RE3398, EC 4.2.1.17
   H2O + 8(S)-hydroxy-hexadeca-2E,6E,10Z-trienoate <=> 3(S),8(S)-dihydroxy-6E,10Z-hexadecadienoate  (mitochondrion)
   Genes: (ECHS1) or (HADHA) or (EHHADH) or (HADHB)
   Evidence: PMID 11356170

124. RE3399, EC 1.1.1.35
   NAD+ + 3(S),8(S)-dihydroxy-6E,10Z-hexadecadienoate <=> H+ + NADH + 3-oxo-8(S)-hydroxy-hexadeca-6E,10Z-dienoate  (mitochondrion)
   Genes: (HSD17B4) or (EHHADH) or (HADH) or (HSD17B10)
   Evidence: PMID 11356170

125. RE2999, EC 5.3.3.8
   trans-2-cis,cis-5,8-tetradecatrienoyl-CoA <=> (3E,5Z,8Z)-tetradecatrienoyl-CoA  (mitochondrion)
   Genes: (ECI1) or (ECI2) or (EHHADH)
   Evidence: PMID 10407780, 7775433

126. RE3000
   (3E,5Z,8Z)-tetradecatrienoyl-CoA <=> trans-2-cis,cis-4,8-tetradecatrienoyl-CoA  (mitochondrion)
   Genes: ECH1
   Evidence: PMID 10407780, 7775433

127. RE3001, EC 1.3.1.34
   H+ + NADPH + trans-2-cis,cis-4,8-tetradecatrienoyl-CoA <=> NADP+ + trans-3-cis-8-tetradecadienoyl-CoA  (mitochondrion)
   Genes: DECR1
   Evidence: PMID 10407780, 7775433

128. RE3003, EC 5.3.3.8
   trans-2-cis-8-tetradecadienoyl-CoA <=> trans-3-cis-8-tetradecadienoyl-CoA  (mitochondrion)
   Genes: (ECI1) or (ECI2) or (EHHADH)
   Evidence: PMID 10407780, 7775433

129. RE2998, EC 1.3.3.6
   O2 + cis,cis-myristo-5,8-dienoyl-CoA => Hydrogen peroxide + trans-2-cis,cis-5,8-tetradecatrienoyl-CoA  (mitochondrion)
   Genes: ACOX1
   Evidence: PMID 10407780, 7775433

130. RE2992, EC 5.3.3.8
   3Z,7Z,10Z-hexadecatrienoyl-CoA <=> trans,cis,cis-2,7,10-hexadecatrienoyl-CoA  (mitochondrion)
   Genes: (ECI1) or (ECI2) or (EHHADH)
   Evidence: PMID 10407780, 7775433

131. Malonyl-CoA-ACP transacylase, mitochondrial, EC 2.3.1.39
   Malonyl-CoA + acyl carrier protein <=> CoA + Malonyl-[acyl-carrier protein]  (mitochondrion)
   Genes: (MCAT) or (MCAT)
   Evidence: PMID 12882974

132. Palmitoyl-CoA:L-carnitine O-palmitoyltransferase Fatty acid metabolism EC:2.3.1.21
   Malonyl-CoA + L-Carnitine => CoA + Malonyl-Carnitin  (mitochondrion)
   Genes: SPR
   Evidence: PMID 1735445, 1988962, 2355017, 6361812, 7892212 Closed in the default model.

133. carnitine O-aceyltransferase, mitochondrial, EC 2.3.1.7
   CoA + propionyl-carnitine <=> Propanoyl-CoA + L-Carnitine  (mitochondrion)
   Genes: CRAT
   Evidence: PMID 11257506, 3759988

134. 2,6 dimethylheptanoly CoA carnitine transferase
   CoA + 2,6 dimethylheptanoyl carnitine <=> L-Carnitine + 2,6 dimethylheptanoyl-CoA  (mitochondrion)
   Evidence: PMID 9819701
   Note: made reversible since Keq ~ 0.6. dmhptcoa is  a special case because its biochemical fate has not be elucidated. NJ

135. DMNONCRNCPT2
   CoA + 4,8-dimethylnonanoyl carnitine <=> L-Carnitine + 4,8 dimethylnonanoyl-CoA  (mitochondrion)
   Evidence: PMID 9299016, 9819701

136. Palmitoyl-CoA:L-carnitine O-palmitoyltransferase Fatty acid metabolism EC:2.3.1.21
   L-Carnitine + palmitoleyl-CoA(4-) => CoA + palmitoleoyl-Carnitine  (mitochondrion)
   Evidence: PMID 1735445, 1988962, 2355017, 6361812, 7892212 Closed in the default model.

137. Active transport
   Propanoyl-CoA [cytosol] + L-Carnitine [mitochondrion] => Propanoyl-CoA [mitochondrion] + L-Carnitine [cytosol]
   Evidence: PMID 12133002, 4475632, 5810070

138. carnitine O-palmitoyltransferase, EC 2.3.1.21
   adrenyl coenzyme A + L-Carnitine => CoA + Adrenyl carnitine  (cytosol)
   Genes: (CPT1B) or (CPT1B) or (CPT1B) or (CPT1C) or (CPT1A) or (CPT1B)

139. transport into the mitochondria (carnitine)
   Adrenyl carnitine [cytosol] => Adrenyl carnitine [mitochondrion]
   Genes: (SLC25A20) or (SLC25A20)

140. carnitine transferase
   CoA + Adrenyl carnitine => adrenyl coenzyme A + L-Carnitine  (mitochondrion)
   Genes: CPT2

141. Beta oxidation of long chain fatty acid, EC 4.2.1.74
   H2O + CoA + NAD+ + FAD + adrenyl coenzyme A => H+ + NADH + Acetyl-CoA + FADH2 + arachidonoyl-CoA(4-)  (mitochondrion)
   Genes: (ACADM) or (ACADS)
   Note: _1 round beta ox peroxisomal (very long chain FA) c22:4,n-6 -> c20:4, n-6 - final '6' in abbreviation indicates omega6 FA 4 step FAO lumped for 2 rounds  also includes EC 1.1.1.35, 1.1.1.211, 1.3.3.6, 4.2.1.17, 4.2.1.74 NJ

142. Beta oxidation of long chain fatty acid, EC 1.3.99.3
   9 H2O + 9 CoA + 9 NAD+ + 5 FAD + arachidonoyl-CoA(4-) => 9 H+ + 9 NADH + 10 Acetyl-CoA + 5 FADH2  (mitochondrion)
   Genes: (ACADS) or (ACADS) or (ACADM) or (ACADM)
   Evidence: PMID 2565344, 3035565
   Note: TV Other enzymes: 1.3.3.6, 4.2.1.74, 4.2.1.17, 1.1.1.35, 1.1.1.211

143. RE2985, EC 1.3.3.6
   O2 + arachidonoyl-CoA(4-) => Hydrogen peroxide + 2-trans-cis,cis,cis,cis-4,8,11,14-eicosapentaenoyl-CoA  (mitochondrion)
   Genes: ACOX1
   Evidence: PMID 10407780, 7775433

144. RE2995, EC 5.3.3.8
   2-trans-cis,cis,cis,cis-4,8,11,14-eicosapentaenoyl-CoA <=> trans-3-cis-5,8,11,14-eicosapentaenoyl-CoA  (mitochondrion)
   Genes: (ECI1) or (ECI2) or (EHHADH) or (ECH1)
   Evidence: PMID 10407780, 7775433

145. transport of butyryl carnitine in the mitochondrial matrix for final hydrolysis
   CoA + butyryl carnitine <=> Butanoyl-CoA + L-Carnitine  (mitochondrion)
   Genes: CPT2
   Note: CPT-2 reaction

146. Facilitated diffusion
   Butanoyl-CoA [mitochondrion] + L-Carnitine [cytosol] => L-Carnitine [mitochondrion] + Butanoyl-CoA [cytosol]
   Genes: (AA177072.1) or (AA203143.1) or (AGPAT3) or (AGPAT4) or (LPCAT4 [AGPAT7.1]) or (AI818585.1) or (AI971023.1) or (EGFR) or (ELOVL2) or (ELOVL5) or (ELOVL6) or (ESCO1) or (ESCO2) or (HYAL3) or (LOC647190.1) or (LPGAT1) or (MBOAT2) or (LPCAT3 [MBOAT5.1]) or (MBOAT7) or (N63787.1) or (OXSM) or (PNPLA3) or (SLC33A1) or (TAFAZZIN) or (W87865.1)
   Evidence: PMID 14598172, 6361812, 8132483

147. EC:2.3.1.21
   L-Carnitine + Butanoyl-CoA => CoA + O-Butanoylcarnitine  (cytosol)
   Evidence: PMID 12133002, 4475632, 5810070 Closed in the default model.

148. production of butyrylcarnitine
   L-Carnitine + Butanoyl-CoA <=> CoA + butyryl carnitine  (cytosol)
   Genes: CPT1A or CPT1B or CPT1C
   Evidence: PMID 20591710, 18175080

149. transport of butyryl carnitine into the extra cellular space
   butyryl carnitine [cytosol] => butyryl carnitine [extracellular space]
   Note: elevated in SCAD, multiple coA dehydrogenase deficiency, GA-2, ethyl malonic encephalopathy, isobutyryl coa dehydrogenase deficiency, beta keto thiolase deficiency and formimino glutamic aciduria.

150. transport of 11-octadecenoyl carnitine into the mitochondrial matrix
   CoA + 11-octadecenoyl carnitine <=> L-Carnitine + 11-octadecenoylcoa  (mitochondrion)
   Genes: CPT2

151. transport of Octadecenoyl-CoA into mitochondrial matrix
   CoA + octadecenoyl carnitine (hypothetical, position of double bond unknown) <=> L-Carnitine + octadecenoylcoa  (mitochondrion)
   Genes: CPT2

152. fatty acid beta oxidation(C18:1-->C18:1OH)m
   H2O + FAD + octadecenoylcoa => FADH2 + 3-hydroxyoctadecenoylcoa  (mitochondrion)
   Genes: ACADVL and HADHA
   Evidence: PMID 9510849

153. transport of 3-hydroxyoctadecenoylcoa from mitochondria into the cytosol
   3-hydroxyoctadecenoylcoa [mitochondrion] <=> 3-hydroxyoctadecenoylcoa [cytosol]
   Genes: DBI
   Evidence: PMID 20511713, 11859412, 16908521, 8001684
   Note: acyl coA binding protein is localized in cytosol, nucelus, golgi, E.R., mitochondrial inter memebrane space. In mitochondria its released when the integrity of the organelle is compromised. It has wide role in lipid metabolism, also acts as a coA transporter between different cellular compartments. can transport accumulated acyl coAs from cutosol into mitochondria for beta oxidation or into cytosol for either transport into other compartemnts or for elliciting signalling cascades.

Subsystem: Fatty acid oxidation